One subsystem of GCA_009680455.1 (dienerlab/2026_strain_course), a genome-scale metabolic model of an organism or community that the file does not name: 7 reactions and 3 genes.

1. L-Aspartate:2-oxoglutarate aminotransferase, EC 2.6.1.1, 2.6.1.57, 2.6.1.27
   2-Oxoglutarate + L-Aspartate ⇌ L-Glutamate + Oxaloacetate  (cytosol)
   Genes: WKRD01000005_1_256 or WKRD01000008_1_121 or WKRD01000010_1_33

2. L-Phenylalanine:2-oxoglutarate aminotransferase, EC 2.6.1.1, 2.6.1.57, 2.6.1.27
   2-Oxoglutarate + L-Phenylalanine ⇌ L-Glutamate + Phenylpyruvate  (cytosol)
   Genes: WKRD01000005_1_256 or WKRD01000008_1_121 or WKRD01000010_1_33

3. L-Tyrosine:2-oxoglutarate aminotransferase, EC 2.6.1.1, 2.6.1.57, 2.6.1.27
   2-Oxoglutarate + L-Tyrosine ⇌ L-Glutamate + p-hydroxyphenylpyruvate  (cytosol)
   Genes: WKRD01000005_1_256 or WKRD01000008_1_121 or WKRD01000010_1_33

4. L-Cysteine:2-oxoglutarate aminotransferase, EC 2.6.1.1, 2.6.1.57, 2.6.1.27
   2-Oxoglutarate + L-Cysteine ⇌ L-Glutamate + Mercaptopyruvate  (cytosol)
   Genes: WKRD01000005_1_256 or WKRD01000008_1_121 or WKRD01000010_1_33

5. L-Cysteate:2-oxoglutarate aminotransferase, EC 2.6.1.1, 2.6.1.57, 2.6.1.27
   2-Oxoglutarate + L-Cysteate ⇌ L-Glutamate + 3-Sulfopyruvate  (cytosol)
   Genes: WKRD01000005_1_256 or WKRD01000008_1_121 or WKRD01000010_1_33

6. 3-Sulfino-L-alanine:2-oxoglutarate aminotransferase, EC 2.6.1.1, 2.6.1.57, 2.6.1.27
   2-Oxoglutarate + 3-Sulfinoalanine ⇌ L-Glutamate + 3-Sulfinopyruvate  (cytosol)
   Genes: WKRD01000005_1_256 or WKRD01000008_1_121 or WKRD01000010_1_33

7. L-erythro-4-Hydroxyglutamate:2-oxoglutarate aminotransferase, EC 2.6.1.1, 2.6.1.57, 2.6.1.27
   2-Oxoglutarate + (2S,4R)-2-amino-4-hydroxypentanedioate ⇌ L-Glutamate + (2R)-2-hydroxy-4-oxopentanedioate  (cytosol)
   Genes: WKRD01000005_1_256 or WKRD01000008_1_121 or WKRD01000010_1_33

Genes: WKRD01000005_1_256, WKRD01000008_1_121, WKRD01000010_1_33

Subsystem: sulfolactate degradation III